Fatty acid metabolism - Spirosoma oryzicola
KEGG pathway soq01212
Organism: Spirosoma oryzicola (Prokaryotes > Bacteria > Bacteroidota > Spirosoma)
The steps and any description are KEGG's general ones. This genome's genes are matched to them by orthology.
Class: Pathway map

Fatty acid biosynthesis, elongation (module M00083, complete in this genome):
Step 1: Acetyl-[acyl-carrier protein] + Malonyl-[acyl-carrier protein] => Acetoacetyl-[acp]. Acetyl-[acyl-carrier protein] + Malonyl-[acyl-carrier protein] <=> Acetoacetyl-[acp] + CO2 + Acyl-carrier protein (R04355, EC 2.3.1.179). Catalysed by 3-oxoacyl-[acyl-carrier-protein] synthase II: fabF (LQ777_23630).
Step 2: Acetoacetyl-[acp] => (3R)-3-Hydroxybutanoyl-[acyl-carrier protein]. (3R)-3-Hydroxybutanoyl-[acyl-carrier protein] + NADP+ <=> Acetoacetyl-[acp] + NADPH + H+ (R04533, EC 1.1.1.100). Catalysed by 3-oxoacyl-[acyl-carrier protein] reductase: LQ777_02290, LQ777_09160, fabG (LQ777_14700).
Step 3: (3R)-3-Hydroxybutanoyl-[acyl-carrier protein] => But-2-enoyl-[acyl-carrier protein]. (3R)-3-Hydroxybutanoyl-[acyl-carrier protein] <=> But-2-enoyl-[acyl-carrier protein] + H2O (R04428, EC 4.2.1.59). Catalysed by UDP-3-O-[3-hydroxymyristoyl] N-acetylglucosamine deacetylase / 3-hydroxyacyl-[acyl-carrier-protein] dehydratase: LQ777_06685.
Step 4: But-2-enoyl-[acyl-carrier protein] => Butyryl-[acp]. Butyryl-[acp] + NAD+ <=> But-2-enoyl-[acyl-carrier protein] + NADH + H+ (R04429, EC 1.3.1.9). Catalysed by enoyl-[acyl-carrier protein] reductase I: LQ777_00625. Alternatively: Butyryl-[acp] + NADP+ <=> But-2-enoyl-[acyl-carrier protein] + NADPH + H+ (R04430, EC 1.3.1.10). Catalysed by enoyl-[acyl-carrier protein] reductase I: LQ777_00625.
Step 5: Butyryl-[acp] + Malonyl-[acyl-carrier protein] => 3-Oxohexanoyl-[acp]. Butyryl-[acp] + Malonyl-[acyl-carrier protein] <=> 3-Oxohexanoyl-[acp] + CO2 + Acyl-carrier protein (R04952, EC 2.3.1.179). Catalysed by 3-oxoacyl-[acyl-carrier-protein] synthase II: fabF.
Step 6: 3-Oxohexanoyl-[acp] => (3R)-3-Hydroxyhexanoyl-[acyl-carrier protein]. (3R)-3-Hydroxyhexanoyl-[acyl-carrier protein] + NADP+ <=> 3-Oxohexanoyl-[acp] + NADPH + H+ (R04953, EC 1.1.1.100). Catalysed by 3-oxoacyl-[acyl-carrier protein] reductase: LQ777_02290, LQ777_09160, fabG.
Step 7: (3R)-3-Hydroxyhexanoyl-[acyl-carrier protein] => trans-Hex-2-enoyl-[acp]. (3R)-3-Hydroxyhexanoyl-[acyl-carrier protein] <=> trans-Hex-2-enoyl-[acp] + H2O (R04954, EC 4.2.1.59). Catalysed by UDP-3-O-[3-hydroxymyristoyl] N-acetylglucosamine deacetylase / 3-hydroxyacyl-[acyl-carrier-protein] dehydratase: LQ777_06685.
Step 8: trans-Hex-2-enoyl-[acp] => Hexanoyl-[acp]. Hexanoyl-[acp] + NAD+ <=> trans-Hex-2-enoyl-[acp] + NADH + H+ (R04955, EC 1.3.1.9). Catalysed by enoyl-[acyl-carrier protein] reductase I: LQ777_00625. Alternatively: Hexanoyl-[acp] + NADP+ <=> trans-Hex-2-enoyl-[acp] + NADPH + H+ (R04956, EC 1.3.1.10). Catalysed by enoyl-[acyl-carrier protein] reductase I: LQ777_00625.
Step 9: Hexanoyl-[acp] + Malonyl-[acyl-carrier protein] => 3-Oxooctanoyl-[acp]. Hexanoyl-[acp] + Malonyl-[acyl-carrier protein] <=> 3-Oxooctanoyl-[acp] + CO2 + Acyl-carrier protein (R04957, EC 2.3.1.179). Catalysed by 3-oxoacyl-[acyl-carrier-protein] synthase II: fabF.
Step 10: 3-Oxooctanoyl-[acp] => (3R)-3-Hydroxyoctanoyl-[acyl-carrier protein]. (3R)-3-Hydroxyoctanoyl-[acyl-carrier protein] + NADP+ <=> 3-Oxooctanoyl-[acp] + NADPH + H+ (R04536, EC 1.1.1.100). Catalysed by 3-oxoacyl-[acyl-carrier protein] reductase: LQ777_02290, LQ777_09160, fabG.
Step 11: (3R)-3-Hydroxyoctanoyl-[acyl-carrier protein] => trans-Oct-2-enoyl-[acp]. (3R)-3-Hydroxyoctanoyl-[acyl-carrier protein] <=> trans-Oct-2-enoyl-[acp] + H2O (R04537, EC 4.2.1.59). Catalysed by UDP-3-O-[3-hydroxymyristoyl] N-acetylglucosamine deacetylase / 3-hydroxyacyl-[acyl-carrier-protein] dehydratase: LQ777_06685.
Step 12: trans-Oct-2-enoyl-[acp] => Octanoyl-[acp]. Octanoyl-[acp] + NAD+ <=> trans-Oct-2-enoyl-[acp] + NADH + H+ (R04958, EC 1.3.1.9). Catalysed by enoyl-[acyl-carrier protein] reductase I: LQ777_00625. Alternatively: Octanoyl-[acp] + NADP+ <=> trans-Oct-2-enoyl-[acp] + NADPH + H+ (R04959, EC 1.3.1.10). Catalysed by enoyl-[acyl-carrier protein] reductase I: LQ777_00625.
Step 13: Octanoyl-[acp] + Malonyl-[acyl-carrier protein] => 3-Oxodecanoyl-[acp]. Octanoyl-[acp] + Malonyl-[acyl-carrier protein] <=> 3-Oxodecanoyl-[acp] + CO2 + Acyl-carrier protein (R04960, EC 2.3.1.179). Catalysed by 3-oxoacyl-[acyl-carrier-protein] synthase II: fabF.
Step 14: 3-Oxodecanoyl-[acp] => (3R)-3-Hydroxydecanoyl-[acyl-carrier protein]. (3R)-3-Hydroxydecanoyl-[acyl-carrier protein] + NADP+ <=> 3-Oxodecanoyl-[acp] + NADPH (R04534, EC 1.1.1.100). Catalysed by 3-oxoacyl-[acyl-carrier protein] reductase: LQ777_02290, LQ777_09160, fabG.
Step 15: (3R)-3-Hydroxydecanoyl-[acyl-carrier protein] => trans-Dec-2-enoyl-[acp]. (3R)-3-Hydroxydecanoyl-[acyl-carrier protein] <=> trans-Dec-2-enoyl-[acp] + H2O (R04535, EC 4.2.1.59). Catalysed by UDP-3-O-[3-hydroxymyristoyl] N-acetylglucosamine deacetylase / 3-hydroxyacyl-[acyl-carrier-protein] dehydratase: LQ777_06685.
Step 16: trans-Dec-2-enoyl-[acp] => Decanoyl-[acp]. Decanoyl-[acp] + NAD+ <=> trans-Dec-2-enoyl-[acp] + NADH + H+ (R04961, EC 1.3.1.9). Catalysed by enoyl-[acyl-carrier protein] reductase I: LQ777_00625. Alternatively: Decanoyl-[acp] + NADP+ <=> trans-Dec-2-enoyl-[acp] + NADPH + H+ (R04962, EC 1.3.1.10). Catalysed by enoyl-[acyl-carrier protein] reductase I: LQ777_00625.
Step 17: Decanoyl-[acp] + Malonyl-[acyl-carrier protein] => 3-Oxododecanoyl-[acp]. Decanoyl-[acp] + Malonyl-[acyl-carrier protein] <=> 3-Oxododecanoyl-[acp] + CO2 + Acyl-carrier protein (R04963, EC 2.3.1.179). Catalysed by 3-oxoacyl-[acyl-carrier-protein] synthase II: fabF.
Step 18: 3-Oxododecanoyl-[acp] => (3R)-3-Hydroxydodecanoyl-[acyl-carrier protein]. (3R)-3-Hydroxydodecanoyl-[acyl-carrier protein] + NADP+ <=> 3-Oxododecanoyl-[acp] + NADPH + H+ (R04964, EC 1.1.1.100). Catalysed by 3-oxoacyl-[acyl-carrier protein] reductase: LQ777_02290, LQ777_09160, fabG.
Step 19: (3R)-3-Hydroxydodecanoyl-[acyl-carrier protein] => trans-Dodec-2-enoyl-[acp]. (3R)-3-Hydroxydodecanoyl-[acyl-carrier protein] <=> trans-Dodec-2-enoyl-[acp] + H2O (R04965, EC 4.2.1.59). Catalysed by UDP-3-O-[3-hydroxymyristoyl] N-acetylglucosamine deacetylase / 3-hydroxyacyl-[acyl-carrier-protein] dehydratase: LQ777_06685.
Step 20: trans-Dodec-2-enoyl-[acp] => Dodecanoyl-[acyl-carrier protein]. Dodecanoyl-[acyl-carrier protein] + NAD+ <=> trans-Dodec-2-enoyl-[acp] + NADH + H+ (R04724, EC 1.3.1.9). Catalysed by enoyl-[acyl-carrier protein] reductase I: LQ777_00625. Alternatively: Dodecanoyl-[acyl-carrier protein] + NADP+ <=> trans-Dodec-2-enoyl-[acp] + NADPH + H+ (R04725, EC 1.3.1.10). Catalysed by enoyl-[acyl-carrier protein] reductase I: LQ777_00625.
Step 21: Dodecanoyl-[acyl-carrier protein] + Malonyl-[acyl-carrier protein] => 3-Oxotetradecanoyl-[acp]. Dodecanoyl-[acyl-carrier protein] + Malonyl-[acyl-carrier protein] <=> 3-Oxotetradecanoyl-[acp] + CO2 + Acyl-carrier protein (R04726, EC 2.3.1.179). Catalysed by 3-oxoacyl-[acyl-carrier-protein] synthase II: fabF.
Step 22: 3-Oxotetradecanoyl-[acp] => (3R)-3-Hydroxytetradecanoyl-[acyl-carrier protein]. (3R)-3-Hydroxytetradecanoyl-[acyl-carrier protein] + NADP+ <=> 3-Oxotetradecanoyl-[acp] + NADPH + H+ (R04566, EC 1.1.1.100). Catalysed by 3-oxoacyl-[acyl-carrier protein] reductase: LQ777_02290, LQ777_09160, fabG.
Step 23: (3R)-3-Hydroxytetradecanoyl-[acyl-carrier protein] => trans-Tetradec-2-enoyl-[acp]. (3R)-3-Hydroxytetradecanoyl-[acyl-carrier protein] <=> trans-Tetradec-2-enoyl-[acp] + H2O (R04568, EC 4.2.1.59). Catalysed by UDP-3-O-[3-hydroxymyristoyl] N-acetylglucosamine deacetylase / 3-hydroxyacyl-[acyl-carrier-protein] dehydratase: LQ777_06685.
Step 24: trans-Tetradec-2-enoyl-[acp] => Tetradecanoyl-[acp]. Tetradecanoyl-[acp] + NAD+ <=> trans-Tetradec-2-enoyl-[acp] + NADH + H+ (R04966, EC 1.3.1.9). Catalysed by enoyl-[acyl-carrier protein] reductase I: LQ777_00625. Alternatively: Tetradecanoyl-[acp] + NADP+ <=> trans-Tetradec-2-enoyl-[acp] + NADPH + H+ (R04967, EC 1.3.1.10). Catalysed by enoyl-[acyl-carrier protein] reductase I: LQ777_00625.
Step 25: Tetradecanoyl-[acp] + Malonyl-[acyl-carrier protein] => 3-Oxohexadecanoyl-[acp]. Tetradecanoyl-[acp] + Malonyl-[acyl-carrier protein] <=> 3-Oxohexadecanoyl-[acp] + CO2 + Acyl-carrier protein (R04968, EC 2.3.1.179). Catalysed by 3-oxoacyl-[acyl-carrier-protein] synthase II: fabF.
Step 26: 3-Oxohexadecanoyl-[acp] => (3R)-3-Hydroxypalmitoyl-[acyl-carrier protein]. (3R)-3-Hydroxypalmitoyl-[acyl-carrier protein] + NADP+ <=> 3-Oxohexadecanoyl-[acp] + NADPH + H+ (R04543, EC 1.1.1.100). Catalysed by 3-oxoacyl-[acyl-carrier protein] reductase: LQ777_02290, LQ777_09160, fabG.
Step 27: (3R)-3-Hydroxypalmitoyl-[acyl-carrier protein] => trans-Hexadec-2-enoyl-[acp]. (3R)-3-Hydroxypalmitoyl-[acyl-carrier protein] <=> trans-Hexadec-2-enoyl-[acp] + H2O (R04544, EC 4.2.1.59). Catalysed by UDP-3-O-[3-hydroxymyristoyl] N-acetylglucosamine deacetylase / 3-hydroxyacyl-[acyl-carrier-protein] dehydratase: LQ777_06685.
Step 28: trans-Hexadec-2-enoyl-[acp] => Hexadecanoyl-[acp]. Hexadecanoyl-[acp] + NAD+ <=> trans-Hexadec-2-enoyl-[acp] + NADH + H+ (R04969, EC 1.3.1.9). Catalysed by enoyl-[acyl-carrier protein] reductase I: LQ777_00625. Alternatively: Hexadecanoyl-[acp] + NADP+ <=> trans-Hexadec-2-enoyl-[acp] + NADPH + H+ (R04970, EC 1.3.1.10). Catalysed by enoyl-[acyl-carrier protein] reductase I: LQ777_00625.

Fatty acid biosynthesis, initiation (module M00082, complete in this genome):
Step 1: Acetyl-CoA => Malonyl-CoA. ATP + Acetyl-CoA + HCO3- <=> ADP + Orthophosphate + Malonyl-CoA (R00742, EC 6.4.1.2). Catalysed by acetyl-CoA carboxylase, biotin carboxylase subunit: accC (LQ777_01505); acetyl-CoA carboxylase carboxyl transferase subunit alpha: LQ777_18475; acetyl-CoA carboxylase carboxyl transferase subunit beta: accD (LQ777_21785); acetyl-CoA carboxylase biotin carboxyl carrier protein: accB (LQ777_01510).
Step 2: Malonyl-CoA => Malonyl-[acyl-carrier protein]. Malonyl-CoA + Acyl-carrier protein <=> CoA + Malonyl-[acyl-carrier protein] (R01626, EC 2.3.1.39). Catalysed by [acyl-carrier-protein] S-malonyltransferase: fabD (LQ777_22075).
Step 3: From the substrate of step 1: Acetyl-CoA => Acetyl-[acyl-carrier protein]. Reaction R01624. No gene is listed for this step.
Step 4: Acetyl-[acyl-carrier protein] + Malonyl-[acyl-carrier protein] => Acetoacetyl-[acp]. Reaction R04355 (fabF), as in step 1 of module M00083.
Alternative to steps 3-4: Acetyl-CoA + Malonyl-[acyl-carrier protein] => Acetoacetyl-[acp]. Acetyl-CoA + Malonyl-[acyl-carrier protein] <=> Acetoacetyl-[acp] + CoA + CO2 (R10707, EC 2.3.1.180). Catalysed by 3-oxoacyl-[acyl-carrier-protein] synthase III: LQ777_01520, LQ777_02115, LQ777_09525, LQ777_19430, LQ777_28320, LQ777_28405.

beta-Oxidation (module M00087, partly present):
Step 1: Palmitoyl-CoA => trans-Hexadec-2-enoyl-CoA. Reaction R01279. No gene is listed for this step.
Step 2: trans-Hexadec-2-enoyl-CoA <=> (S)-3-Hydroxyhexadecanoyl-CoA. (S)-3-Hydroxyhexadecanoyl-CoA <=> trans-Hexadec-2-enoyl-CoA + H2O (R04738, EC 4.2.1.17). Catalysed by 3-hydroxyacyl-CoA dehydrogenase / enoyl-CoA hydratase / 3-hydroxybutyryl-CoA epimerase: LQ777_21430.
Step 3: (S)-3-Hydroxyhexadecanoyl-CoA <=> 3-Oxopalmitoyl-CoA. (S)-3-Hydroxyhexadecanoyl-CoA + NAD+ <=> 3-Oxopalmitoyl-CoA + NADH + H+ (R04737, EC 1.1.1.35). Catalysed by 3-hydroxyacyl-CoA dehydrogenase / enoyl-CoA hydratase / 3-hydroxybutyryl-CoA epimerase: LQ777_21430; 3-hydroxyacyl-CoA dehydrogenase: LQ777_01950.
Step 4: 3-Oxopalmitoyl-CoA <=> Tetradecanoyl-CoA + Acetyl-CoA. Tetradecanoyl-CoA + Acetyl-CoA <=> CoA + 3-Oxopalmitoyl-CoA (R03991, EC 2.3.1.16). Catalysed by acetyl-CoA acyltransferase: LQ777_22350.
Step 5: Tetradecanoyl-CoA => trans-Tetradec-2-enoyl-CoA. Reaction R03990. No gene is listed for this step.
Step 6: trans-Tetradec-2-enoyl-CoA <=> (S)-3-Hydroxytetradecanoyl-CoA. (S)-3-Hydroxytetradecanoyl-CoA <=> trans-Tetradec-2-enoyl-CoA + H2O (R04740, EC 4.2.1.17). Catalysed by 3-hydroxyacyl-CoA dehydrogenase / enoyl-CoA hydratase / 3-hydroxybutyryl-CoA epimerase: LQ777_21430.
Step 7: (S)-3-Hydroxytetradecanoyl-CoA <=> 3-Oxotetradecanoyl-CoA. (S)-3-Hydroxytetradecanoyl-CoA + NAD+ <=> 3-Oxotetradecanoyl-CoA + NADH (R04739, EC 1.1.1.35). Catalysed by 3-hydroxyacyl-CoA dehydrogenase / enoyl-CoA hydratase / 3-hydroxybutyryl-CoA epimerase: LQ777_21430; 3-hydroxyacyl-CoA dehydrogenase: LQ777_01950.
Step 8: 3-Oxotetradecanoyl-CoA <=> Lauroyl-CoA + Acetyl-CoA. Lauroyl-CoA + Acetyl-CoA <=> CoA + 3-Oxotetradecanoyl-CoA (R03858, EC 2.3.1.16). Catalysed by acetyl-CoA acyltransferase: LQ777_22350.
Step 9: Lauroyl-CoA => 2-trans-Dodecenoyl-CoA. Reaction R03857. No gene is listed for this step.
Step 10: 2-trans-Dodecenoyl-CoA <=> (S)-3-Hydroxydodecanoyl-CoA. (S)-3-Hydroxydodecanoyl-CoA <=> 2-trans-Dodecenoyl-CoA + H2O (R04170, EC 4.2.1.17). Catalysed by 3-hydroxyacyl-CoA dehydrogenase / enoyl-CoA hydratase / 3-hydroxybutyryl-CoA epimerase: LQ777_21430.
Step 11: (S)-3-Hydroxydodecanoyl-CoA <=> 3-Oxododecanoyl-CoA. (S)-3-Hydroxydodecanoyl-CoA + NAD+ <=> 3-Oxododecanoyl-CoA + NADH + H+ (R04741, EC 1.1.1.35). Catalysed by 3-hydroxyacyl-CoA dehydrogenase / enoyl-CoA hydratase / 3-hydroxybutyryl-CoA epimerase: LQ777_21430; 3-hydroxyacyl-CoA dehydrogenase: LQ777_01950.
Step 12: 3-Oxododecanoyl-CoA <=> Decanoyl-CoA + Acetyl-CoA. Decanoyl-CoA + Acetyl-CoA <=> CoA + 3-Oxododecanoyl-CoA (R04742, EC 2.3.1.16). Catalysed by acetyl-CoA acyltransferase: LQ777_22350.
Step 13: Decanoyl-CoA => trans-Dec-2-enoyl-CoA. Reaction R04754. No gene is listed for this step.
Step 14: trans-Dec-2-enoyl-CoA <=> (S)-Hydroxydecanoyl-CoA. (S)-Hydroxydecanoyl-CoA <=> trans-Dec-2-enoyl-CoA + H2O (R04744, EC 4.2.1.17). Catalysed by 3-hydroxyacyl-CoA dehydrogenase / enoyl-CoA hydratase / 3-hydroxybutyryl-CoA epimerase: LQ777_21430.
Step 15: (S)-Hydroxydecanoyl-CoA <=> 3-Oxodecanoyl-CoA. (S)-Hydroxydecanoyl-CoA + NAD+ <=> 3-Oxodecanoyl-CoA + NADH + H+ (R04743, EC 1.1.1.35). Catalysed by 3-hydroxyacyl-CoA dehydrogenase: LQ777_01950.
Step 16: 3-Oxodecanoyl-CoA <=> Octanoyl-CoA + Acetyl-CoA. Octanoyl-CoA + Acetyl-CoA <=> CoA + 3-Oxodecanoyl-CoA (R03778, EC 2.3.1.16). Catalysed by acetyl-CoA acyltransferase: LQ777_22350.
Step 17: Octanoyl-CoA => trans-Oct-2-enoyl-CoA. Reaction R03777. No gene is listed for this step.
Step 18: trans-Oct-2-enoyl-CoA <=> (S)-3-Hydroxyoctanoyl-CoA. (S)-3-Hydroxyoctanoyl-CoA <=> trans-Oct-2-enoyl-CoA + H2O (R04746, EC 4.2.1.17). Catalysed by 3-hydroxyacyl-CoA dehydrogenase / enoyl-CoA hydratase / 3-hydroxybutyryl-CoA epimerase: LQ777_21430.
Step 19: (S)-3-Hydroxyoctanoyl-CoA <=> 3-Oxooctanoyl-CoA. (S)-3-Hydroxyoctanoyl-CoA + NAD+ <=> 3-Oxooctanoyl-CoA + NADH + H+ (R04745, EC 1.1.1.35). Catalysed by 3-hydroxyacyl-CoA dehydrogenase / enoyl-CoA hydratase / 3-hydroxybutyryl-CoA epimerase: LQ777_21430; 3-hydroxyacyl-CoA dehydrogenase: LQ777_01950.
Step 20: 3-Oxooctanoyl-CoA <=> Hexanoyl-CoA + Acetyl-CoA. Hexanoyl-CoA + Acetyl-CoA <=> CoA + 3-Oxooctanoyl-CoA (R04747, EC 2.3.1.16). Catalysed by acetyl-CoA acyltransferase: LQ777_22350.
Step 21: Hexanoyl-CoA => trans-Hex-2-enoyl-CoA. Hexanoyl-CoA + FAD <=> trans-Hex-2-enoyl-CoA + FADH2 (R04751, EC 1.3.8.1). Catalysed by butyryl-CoA dehydrogenase: LQ777_20380.
Step 22: trans-Hex-2-enoyl-CoA <=> (S)-Hydroxyhexanoyl-CoA. (S)-Hydroxyhexanoyl-CoA <=> trans-Hex-2-enoyl-CoA + H2O (R04749, EC 4.2.1.17). Catalysed by 3-hydroxyacyl-CoA dehydrogenase / enoyl-CoA hydratase / 3-hydroxybutyryl-CoA epimerase: LQ777_21430.
Step 23: (S)-Hydroxyhexanoyl-CoA <=> 3-Oxohexanoyl-CoA. (S)-Hydroxyhexanoyl-CoA + NAD+ <=> 3-Oxohexanoyl-CoA + NADH + H+ (R04748, EC 1.1.1.35). Catalysed by 3-hydroxyacyl-CoA dehydrogenase / enoyl-CoA hydratase / 3-hydroxybutyryl-CoA epimerase: LQ777_21430; 3-hydroxyacyl-CoA dehydrogenase: LQ777_01950.
Step 24: 3-Oxohexanoyl-CoA <=> Butanoyl-CoA + Acetyl-CoA. Acetyl-CoA + Butanoyl-CoA <=> CoA + 3-Oxohexanoyl-CoA (R01177, EC 2.3.1.16, 2.3.1.9). Catalysed by acetyl-CoA C-acetyltransferase: LQ777_05355, LQ777_21425; acetyl-CoA acyltransferase: LQ777_22350.
Step 25: Butanoyl-CoA <=> Crotonoyl-CoA. Butanoyl-CoA + FAD <=> FADH2 + Crotonoyl-CoA (R01175, EC 1.3.8.1). Catalysed by butyryl-CoA dehydrogenase: LQ777_20380.
Step 26: Crotonoyl-CoA <=> (S)-3-Hydroxybutanoyl-CoA. (S)-3-Hydroxybutanoyl-CoA <=> Crotonoyl-CoA + H2O (R03026, EC 4.2.1.17). Catalysed by 3-hydroxyacyl-CoA dehydrogenase / enoyl-CoA hydratase / 3-hydroxybutyryl-CoA epimerase: LQ777_21430.
Step 27: (S)-3-Hydroxybutanoyl-CoA <=> Acetoacetyl-CoA. (S)-3-Hydroxybutanoyl-CoA + NAD+ <=> Acetoacetyl-CoA + NADH + H+ (R01975, EC 1.1.1.35). Catalysed by 3-hydroxyacyl-CoA dehydrogenase / enoyl-CoA hydratase / 3-hydroxybutyryl-CoA epimerase: LQ777_21430; 3-hydroxyacyl-CoA dehydrogenase: LQ777_01950.
Step 28: Acetoacetyl-CoA <=> Acetyl-CoA. 2 Acetyl-CoA <=> CoA + Acetoacetyl-CoA (R00238, EC 2.3.1.16, 2.3.1.9). Catalysed by acetyl-CoA C-acetyltransferase: LQ777_05355, LQ777_21425; acetyl-CoA acyltransferase: LQ777_22350.

Further reactions:
Hexadecanoic acid => Palmitoyl-CoA. ATP + Hexadecanoic acid + CoA <=> AMP + Palmitoyl-CoA + Diphosphate (R01280, EC 6.2.1.3). Catalysed by long-chain-fatty-acid---CoA ligase: LQ777_01705.
Hexadecanoyl-[acp] => 3-Oxostearoyl-[acp]. Hexadecanoyl-[acp] + Malonyl-[acyl-carrier protein] <=> 3-Oxostearoyl-[acp] + Acyl-carrier protein + CO2 (R07762, EC 2.3.1.179). Catalysed by 3-oxoacyl-[acyl-carrier-protein] synthase II: fabF.
3-Oxostearoyl-[acp] => (3R)-3-Hydroxyoctadecanoyl-[acyl-carrier protein]. 3-Oxostearoyl-[acp] + NADPH + H+ <=> (3R)-3-Hydroxyoctadecanoyl-[acyl-carrier protein] + NADP+ (R07763, EC 1.1.1.100). Catalysed by 3-oxoacyl-[acyl-carrier protein] reductase: LQ777_02290, LQ777_09160, fabG.
(2E)-Octadecenoyl-[acp] => Octadecanoyl-[acyl-carrier protein]. (2E)-Octadecenoyl-[acp] + NADH + H+ <=> Octadecanoyl-[acyl-carrier protein] + NAD+ (R07765, EC 1.3.1.9). Catalysed by enoyl-[acyl-carrier protein] reductase I: LQ777_00625.
Links Octadecanoyl-[acyl-carrier protein] and Oleoyl-[acyl-carrier protein]. Octadecanoyl-[acyl-carrier protein] + 2 Reduced ferredoxin + Oxygen + 2 H+ <=> Oleoyl-[acyl-carrier protein] + 2 Oxidized ferredoxin + 2 H2O (R03370, EC 1.14.19.2). Catalysed by acyl-[acyl-carrier protein] desaturase: LQ777_04375.
Links Stearoyl-CoA and Oleoyl-CoA. Stearoyl-CoA + 2 Ferrocytochrome b5 + Oxygen + 2 H+ <=> Oleoyl-CoA + 2 Ferricytochrome b5 + 2 H2O (R02222, EC 1.14.19.1). Catalysed by stearoyl-CoA desaturase (Delta-9 desaturase): LQ777_11665, LQ777_14805.

Modules complete in this genome:
beta-Oxidation, acyl-CoA synthesis (M00086)
Fatty acid biosynthesis, initiation (M00082)
Fatty acid biosynthesis, elongation (M00083)
